AGORA2 Escherichia coli KTE229: Vitamin B2 metabolism
Organism: Escherichia coli KTE229
16 reactions and 24 genes.

1. 3,4-Dihydroxy-2-butanone-4-phosphate synthase (DB4PS), EC 4.1.99.12
   D-ribulose 5-phosphate(2-) => 3,4-dihydroxy-2-butanone 4-phosphate + Formate + H+  (cytosol)
   Genes: 1181775.3.2052_6.peg

2. riboflavin synthase (RBFSa), EC 2.5.1.9
   4-(1-D-Ribitylamino)-5-aminouracil + 3,4-dihydroxy-2-butanone 4-phosphate => 6,7-Dimethyl-8-(1-D-ribityl)lumazine + 2 H2O + phosphate  (cytosol)
   Genes: 1181775.3.4033_8.peg

3. riboflavin synthase (RBFSb), EC 2.5.1.9
   2 6,7-Dimethyl-8-(1-D-ribityl)lumazine => 4-(1-D-Ribitylamino)-5-aminouracil + Riboflavin  (cytosol)
   Genes: 1181775.3.334_10.peg

4. CTP:riboflavin 5-phosphotransferase (RBF5PT)
   CTP + Riboflavin <=> CDP + FMN + H+  (cytosol)
   Genes: WP_001298324.1

5. Acid Phosphatase (FMN) (ACP1_FMN_), EC 3.1.3.2
   FMN + H2O => phosphate + Riboflavin  (cytosol)
   Genes: WP_000114251.1

6. Riboflavin Kinase (RBFK), EC 2.7.1.26
   ATP + Riboflavin => ADP + FMN + H+  (cytosol)
   Genes: 1181775.3.3637_19_17.peg

7. FMN Adenylyltransferase (FMNAT), EC 2.7.7.2
   ATP + FMN + H+ => FAD + Diphosphate  (cytosol)
   Genes: 1181775.3.3637_19_17.peg

8. FMN reductase (FMNRx), EC 1.5.1.29
   FMN + H+ + NADH => Reduced FMN + NAD+  (cytosol)
   Genes: WP_001179442.1 or A17W_RS02370 or WP_001028100.1

9. diaminohydroxyphosphoribosylaminopryrimidine deaminase (25drapp) (DHPPDA2), EC 3.5.4.26
   2,5-Diamino-6-(ribosylamino)-4-(3H)-pyrimidinone 5-phosphate + H2O + H+ => 5-Amino-6-(5-phosphoribosylamino)uracil + Ammonium  (cytosol)
   Genes: 1181775.3.4032_2_5.peg

10. 5-amino-6-(5-phosphoribosylamino)uracil reductase (APRAUR), EC 1.1.1.193
   5-Amino-6-(5-phosphoribosylamino)uracil + H+ + NADPH => 5-Amino-6-(5-phosphoribitylamino)uracil + NADP+  (cytosol)
   Genes: 1181775.3.4032_2_5.peg

11. pyrimidine phosphatase (PMDPHT), EC 3.1.3.-
   5-Amino-6-(5-phosphoribitylamino)uracil + H2O => 4-(1-D-Ribitylamino)-5-aminouracil + phosphate  (cytosol)
   Genes: WP_001298457.1

12. Ferroxidase (FERO), EC 1.16.3.1
   4 Fe2+ + 4 H+ + O2 => 4 Fe3+ + 2 H2O  (cytosol)
   Genes: A17W_RS03200

13. GTP cyclohydrolase II (GTPCII), EC 3.5.4.25
   GTP + 3 H2O => 2,5-Diamino-6-hydroxy-4-(5-phosphoribosylamino)-pyrimidine + Formate + 2 H+ + Diphosphate  (cytosol)
   Genes: 1181775.3.33.peg

14. diaminohydroxyphosphoribosylaminopyrimidine deaminase (DHPPDA), EC 3.5.4.26
   2,5-Diamino-6-hydroxy-4-(5-phosphoribosylamino)-pyrimidine + H2O + H+ => 5-Amino-6-(5-phosphoribosylamino)uracil + Ammonium  (cytosol)
   Genes: (A17W_RS04895 and A17W_RS04895) or (WP_001296347.1 or A17W_RS15455)

15. GTP diphosphokinase (GTPDPK), EC 2.7.6.5
   ATP + GTP => AMP + Guanosine 3-diphosphate 5-triphosphate + H+  (cytosol)
   Genes: A17W_RS15995 or A17W_RS11255 or WP_000226815.1

16. 5-Nucleotidase (dTMP) (NTD5_a), EC 3.1.3.35, 3.1.3.5, 3.1.3.89
   H2O + NMN => phosphate + N-Ribosylnicotinamide  (cytosol)
   Genes: (A17W_RS09760 or A17W_RS04570 or A17W_RS09770 or A17W_RS09775) or A17W_RS09065

Genes: WP_000114251.1, 1181775.3.4032_2_5.peg, 1181775.3.2052_6.peg, A17W_RS04895, WP_001296347.1, A17W_RS15455, A17W_RS03200, 1181775.3.3637_19_17.peg, WP_001179442.1, A17W_RS02370, WP_001028100.1, 1181775.3.33.peg, A17W_RS15995, A17W_RS11255, WP_000226815.1, A17W_RS09760, A17W_RS04570, A17W_RS09770, A17W_RS09775, A17W_RS09065, WP_001298457.1, WP_001298324.1, 1181775.3.4033_8.peg, 1181775.3.334_10.peg